Nitrogen metabolism in Francisella tularensis subsp. tularensis str. SCHU S4 substr. NR-28534
Subsystem of 1341656.4 (emmamglass/Bacterial_Pathogens_GENRE_Database), a genome-scale metabolic model of Francisella tularensis subsp. tularensis str. SCHU S4 substr. NR-28534. It holds 3 reactions and 6 genes.
The model file names no subsystems; reactions are grouped by the subsystem or pathway that their identifiers have in BiGG, VMH, KEGG or MetaCyc, so a group may be only a fragment of its pathway.
Gene identifiers with a prefix, such as ftu:FTT_1663, appear to be sequence matches in KEGG and can belong to other species.

reaction | equation | compartment | EC | gene rule | PMID
ATP:carbamate phosphotransferase | Carbamate + ATP ⇌ ADP + Carbamoylphosphate | cytosol | 2.7.2.2 | ftu:FTT_1663 or haxi:HAALTHF_04080n or ftu:FTT_1664 or sje:AAV35_002525 | -
reduced ferredoxin:dinitrogen oxidoreductase (ATP-hydrolysing) | N2 + 16 H2O + 16 ATP + 8 Reducedferredoxin ⇌ 16 ADP + 16 Phosphate + 2 NH3 + 6 H+ + 8 Oxidizedferredoxin + H2 | cytosol | 1.18.6.1 | blab:EYS05_10065 | -
ammonium-hydroxide:NADP+ oxidoreductase | Nitrite + 3 NADH + 4 H+ → NH4OH + H2O + 3 NAD | cytosol | 1.7.1.4 | vna:PN96_19170 | -